aa_id (SysBioChalmers/nomenclature-toolbox): genome-scale metabolic model of an organism or community that the file does not name
File aa_id.mat in the GitHub repository SysBioChalmers/nomenclature-toolbox.

The model has 1004 reactions, 957 metabolites and 535 genes. Metabolites by compartment: cytosol 864, extracellular space 93.
The model file names no subsystems; reactions are grouped by the subsystem or pathway that their identifiers have in BiGG, VMH, KEGG or MetaCyc, so a group may be only a fragment of its pathway.

Subsystems (reactions, genes):
- Reactions with no subsystem: 356, 185
- Transport: 100, 92
- Exchange and demand reactions: 96, 0
- Pyrimidine metabolism: 43, 27
- Purine metabolism: 40, 43
- Fatty acid biosynthesis: 24, 8
- Porphyrin and chlorophyll metabolism: 23, 3
- Glycolysis / Gluconeogenesis: 15, 21
- Galactose metabolism: 14, 14
- Phenylalanine, tyrosine and tryptophan biosynthesis: 14, 12
- Cysteine and methionine metabolism: 13, 10
- Glycine, serine and threonine metabolism: 13, 13
- Arginine and proline metabolism: 13, 10
- Amino sugar and nucleotide sugar metabolism: 12, 12
- Pantothenate and CoA biosynthesis: 11, 5
- Terpenoid backbone biosynthesis: 11, 8
- Alanine, aspartate and glutamate metabolism: 10, 15
- Histidine metabolism: 10, 11
- Starch and sucrose metabolism: 10, 9
- Pentose phosphate pathway: 10, 11
- Ubiquinone and other terpenoid-quinone biosynthesis: 10, 1
- Riboflavin metabolism: 9, 1
- Vitamin B6 metabolism: 8, 6
- One carbon pool by folate: 8, 7
- Lysine biosynthesis: 7, 6
- Nicotinate and nicotinamide metabolism: 7, 9
- Tryptophan metabolism: 7, 1
- Streptomycin biosynthesis: 6, 8
- Peptidoglycan biosynthesis: 6, 4
- Citrate cycle (TCA cycle): 5, 3
- Glycerophospholipid metabolism: 5, 4
- Pyruvate metabolism: 5, 6
- Folate biosynthesis: 5, 1
- Nitrogen metabolism: 5, 0
- Thiamine metabolism: 4, 2
- Fructose and mannose metabolism: 3, 4
- D-Glutamine and D-glutamate metabolism: 3, 3
- Valine, leucine and isoleucine degradation: 3, 1
- D-Alanine metabolism: 3, 2
- Phenylalanine metabolism: 3, 4
- Propanoate metabolism: 3, 4
- Carbon fixation in photosynthetic organisms: 3, 3
- Taurine and hypotaurine metabolism: 2, 3
- Glycerolipid metabolism: 2, 5
- Methane metabolism: 2, 2
- Inositol phosphate metabolism: 2, 1
- Glutathione metabolism: 2, 2
- Pentose and glucuronate interconversions: 2, 2
- Glyoxylate and dicarboxylate metabolism: 2, 1
- beta-Alanine metabolism: 2, 0
- superpathway of chorismate metabolism: 2, 0
- Benzoate degradation: 1, 2
- poly(ribitol phosphate) wall teichoic acid biosynthesis I (B. subtilis): 1, 1
- pentose phosphate pathway (oxidative branch) I: 1, 1
- S-adenosyl-L-methionine cycle I: 1, 1
- Aminobenzoate degradation: 1, 1
- glycerol degradation I: 1, 1
- ophiobolin F biosynthesis: 1, 1
- Biosynthesis of siderophore group nonribosomal peptides: 1, 1
- superpathway of phospholipid biosynthesis I (bacteria): 1, 2
- ATP biosynthesis: 1, 5
- sedoheptulose bisphosphate bypass: 1, 1
- superpathway of methylglyoxal degradation: 1, 1
- superpathway of histidine, purine, and pyrimidine biosynthesis: 1, 1
- Synthesis and degradation of ketone bodies: 1, 1
- aerobic respiration I (cytochrome c): 1, 1
- enterobacterial common antigen biosynthesis: 1, 1
- rubber biosynthesis: 1, 1
- Carbon fixation pathways in prokaryotes: 1, 1
- (aminomethyl)phosphonate degradation: 1, 1
- Styrene degradation: 1, 1
- Valine, leucine and isoleucine biosynthesis: 1, 0
- aminopropanol phosphate biosynthesis II: 1, 0
- Tropane, piperidine and pyridine alkaloid biosynthesis: 1, 0
- Lysine degradation: 1, 0
- Toluene degradation: 1, 0
- L-isoleucine degradation I: 1, 0
- Fatty Acid Degradation: 1, 0
- L-leucine degradation I: 1, 0
- hydrogen oxidation II (aerobic, NAD): 1, 0
- Exchange: 1, 0

Biomass reaction GramPositiveBiomass auto biomass: 41.2914 ATP + 0.0117547 dCTP + 0.00793966 CoA + 0.193398 L-Arginine + 0.00180606 Stearoyllipoteichoic acid (n=24), linked, D-alanine substituted + 0.00180606 Stearoyllipoteichoic acid (n=24), linked, unsubstituted + 37.16 H2O + 0.0151205 TTP + 0.113498 L-Methionine + 0.267561 L-Alanine + 0.186842 L-Threonine + 0.00793966 NADP + 0.00793966 Pyridoxal phosphate + 0.307716 L-Valine + 0.00793966 Mg + 0.00793966 Menaquinone 8 + 0.0424026 GTP + 0.00793966 ACP + 0.00793966 NAD + 0.0117547 dGTP + 0.148326 L-Aspartate + 0.409331 Glycine + 0.216753 L-Serine + 0.0261242 CTP + 0.161028 L-Proline + 0.00180606 Bactoprenyl diphosphate + 0.00180606 Peptidoglycan polymer (n subunits) + 0.056954 L-Cysteine + 0.261005 L-Glutamate + 0.261005 L-Glutamine + 0.0151205 dATP + 0.00793966 Spermidine + 0.34746 L-Leucine + 0.11104 L-Tyrosine + 0.00180606 Anteisoheptadecanoyllipoteichoic acid (n=24), linked, D-alanine substituted + 0.00180606 Anteisoheptadecanoyllipoteichoic acid (n=24), linked, unsubstituted + 0.323695 L-Lysine + 0.00793966 Tetrahydrofolate + 0.00793966 K+ + Protein biosynthesis + 0.00793966 5-Methyltetrahydrofolate + 0.00180606 Anteisoheptadecanoyllipoteichoic acid (n=24), linked, N-acetyl-D-glucosamine + 0.00793966 10-Formyltetrahydrofolate + 0.0282247 UTP + DNA replication + 0.148326 L-Asparagine + 0.00858713 Isoheptadecanoylcardiolipin (B. subtilis) + 0.00858713 Diisoheptadecanoylphosphatidylglycerol + 0.00793966 FAD + 0.00793966 Putrescine + 0.00180606 Isoheptadecanoyllipoteichoic acid (n=24), linked, unsubstituted + 0.00180606 Isoheptadecanoyllipoteichoic acid (n=24), linked, D-alanine substituted + 0.00858713 Dianteisoheptadecanoylphosphatidylglycerol + 0.00858713 Anteisoheptadecanoylcardiolipin (B. subtilis) + 0.0544956 L-Tryptophan + 0.00180606 Stearoyllipoteichoic acid (n=24), linked, N-acetyl-D-glucosamine + 0.00793966 Riboflavin + RNA transcription + 0.270429 L-Isoleucine + 0.176189 L-Phenylalanine + 0.00858713 Dianteisoheptadecanoylphosphatidylethanolamine + 0.00793966 Ubiquinone-8 + 0.0819482 L-Histidine + 0.00793966 Fe2+ + 0.00793966 fe3 + 0.00793966 Cl- + 0.00793966 Mn2+ + 0.00858713 Diisoheptadecanoylphosphatidylethanolamine + 0.00858713 phosphatidylethanolamine dioctadecanoyl + 0.00793966 Zn2+ + 0.00793966 S-Adenosyl-L-methionine + 0.00180606 Isoheptadecanoyllipoteichoic acid (n=24), linked, N-acetyl-D-glucosamine + 0.00793966 Sulfate + 0.00793966 TPP + 0.00793966 2-Demethylmenaquinone 8 + 0.00793966 Cu2+ + 0.00858713 Stearoylcardiolipin (B. subtilis) + 0.00858713 Phosphatidylglycerol dioctadecanoyl + 0.00180606 Stearoyllipoteichoic acid (n=24), linked, glucose substituted + 0.00793966 Siroheme + 0.00180606 Isoheptadecanoyllipoteichoic acid (n=24), linked, glucose substituted + 0.00180606 glycerol teichoic acid (n=45), linked, glucose substituted + 0.00180606 Anteisoheptadecanoyllipoteichoic acid (n=24), linked, glucose substituted + 0.00793966 Ca2+ + 0.00793966 GSH + 0.00180606 tcam + 0.00793966 Calomide + 0.00793966 Co2+ + 0.00180606 glycerol teichoic acid (n=45), linked, D-ala substituted + 0.00180606 glycerol teichoic acid (n=45), linked, unsubstituted + 0.00793966 Heme => 0.184896 PPi + 41.257 H+ + 41.257 ADP + 41.2491 Phosphate + 0.00722423 Peptidoglycan polymer (n-1 subunits) + 0.00793966 apo-ACP + 0.00793966 Dimethylbenzimidazole + 0.00793966 Cobinamide + Biomass